D-Alanine metabolism in an organism or community that the file does not name
Subsystem of eciCHO3595_unblocked (LewisLabUCSD/iCHO3K), a genome-scale metabolic model of an organism or community that the file does not name. It holds 3 reactions and 3 genes.
The model file names no subsystems; reactions are grouped by the subsystem or pathway that their identifiers have in BiGG, VMH, KEGG or MetaCyc, so a group may be only a fragment of its pathway.

1. D-Alanine transport to perixosome (DALAxt)
   d-alanine [cytosol] => d-alanine [peroxisome]

2. D-Alanine Oxidase (x) (DALAOXx), EC 1.4.3.19, 1.4.3.3
   h2o + o2 + d-alanine => pyruvate + hydrogen peroxide + ammonium  (peroxisome)
   Genes: G_100689280

3. pyruvate peroxisomal transport via proton symport (PYRt2p)
   proton [cytosol] + pyruvate [cytosol] <=> pyruvate [peroxisome] + proton [peroxisome]
   Genes: G_100775004 or G_100768407

Genes: G_100689280, G_100775004, G_100768407